filtered-Reactions.tbl (DriesClose/Validation-PaRMMoSaHN): (8E,10E)-dodeca-8,10-dienol biosynthesis
Organism: an organism or community that the file does not name
19 reactions and 2 genes.

1. Succinyl-CoA:acetyl-CoA C-acyltransferase (rxn00598_c0), EC 2.3.1.9, 2.3.1.16
   CoA + 3-Oxoadipyl-CoA → Acetyl-CoA + Succinyl-CoA  (cytosol)
   Genes: BCPNCO_14705 or BCPNCO_19510

2. acetyl-CoA:propanoyl-CoA 2-C-acetyltransferase (rxn00676_c0), EC 2.3.1.9, 2.3.1.16
   Acetyl-CoA + Propionyl-CoA ⇌ CoA + 2-Methylacetoacetyl-CoA  (cytosol)
   Genes: BCPNCO_14705 or BCPNCO_19510

3. butanoyl-CoA:acetyl-CoA C-butanoyltransferase (rxn00874_c0), EC 2.3.1.9, 2.3.1.16
   Acetyl-CoA + Butyryl-CoA ⇌ CoA + 3-Oxohexanoyl-CoA  (cytosol)
   Genes: BCPNCO_14705 or BCPNCO_19510

4. Octanoyl-CoA:acetyl-CoA C-acyltransferase (rxn02680_c0), EC 2.3.1.9, 2.3.1.16
   Acetyl-CoA + Octanoyl-CoA ⇌ CoA + 3-Oxodecanoyl-CoA  (cytosol)
   Genes: BCPNCO_14705 or BCPNCO_19510

5. myristoyl-CoA:acetylCoA C-myristoyltransferase (rxn02804_c0), EC 2.3.1.9, 2.3.1.16
   Acetyl-CoA + Myristoyl-CoA ⇌ CoA + 3-Oxopalmitoyl-CoA  (cytosol)
   Genes: BCPNCO_14705 or BCPNCO_19510

6. Decanoyl-CoA:acetyl-CoA C-acyltransferase (rxn03243_c0), EC 2.3.1.9, 2.3.1.16
   Acetyl-CoA + Decanoyl-CoA ⇌ CoA + 3-Oxododecanoyl-CoA  (cytosol)
   Genes: BCPNCO_14705 or BCPNCO_19510

7. Hexanoyl-CoA:acetyl-CoA C-acyltransferase (rxn03248_c0), EC 2.3.1.9, 2.3.1.16
   Acetyl-CoA + Hexanoyl-CoA ⇌ CoA + 3-Oxooctanoyl-CoA  (cytosol)
   Genes: BCPNCO_14705 or BCPNCO_19510

8. rxn03796 (rxn03796_c0), EC 2.3.1.9, 2.3.1.16
   CoA + Benzoyl acetyl-CoA ⇌ H+ + Acetyl-CoA + Benzoyl-CoA  (cytosol)
   Genes: BCPNCO_14705 or BCPNCO_19510

9. Acyl-CoA:acetyl-CoA C-acyltransferase (rxn05831_c0), EC 2.3.1.9, 2.3.1.16
   Acetyl-CoA + Acyl-CoA ⇌ CoA + 3-Oxoacyl-CoA  (cytosol)
   Genes: BCPNCO_14705 or BCPNCO_19510

10. Lauroyl-CoA:acetyl-CoA C-acyltransferase (rxn06510_c0), EC 2.3.1.9, 2.3.1.16
   Acetyl-CoA + Lauroyl-CoA ⇌ CoA + 3-Oxotetradecanoyl-CoA  (cytosol)
   Genes: BCPNCO_14705 or BCPNCO_19510

11. rxn07681 (rxn07681_c0), EC 2.3.1.9, 2.3.1.16
   Acetyl-CoA + OPC6-CoA ⇌ CoA + 3-Oxo-OPC8-CoA  (cytosol)
   Genes: BCPNCO_14705 or BCPNCO_19510

12. rxn07685 (rxn07685_c0), EC 2.3.1.9, 2.3.1.16
   Acetyl-CoA + OPC4-CoA ⇌ CoA + 3-Oxo-OPC6-CoA  (cytosol)
   Genes: BCPNCO_14705 or BCPNCO_19510

13. rxn07689 (rxn07689_c0), EC 2.3.1.9, 2.3.1.16
   Acetyl-CoA + (+)-7-Isojasmonic acid CoA ⇌ CoA + 3-Oxo-OPC4-CoA  (cytosol)
   Genes: BCPNCO_14705 or BCPNCO_19510

14. rxn07727 (rxn07727_c0), EC 2.3.1.9, 2.3.1.16
   Acetyl-CoA + (4Z,7Z,10Z,13Z,16Z,19Z)-Docosahexaenoyl-CoA ⇌ CoA + (6Z,9Z,12Z,15Z,18Z,21Z)-3-Oxotetracosahexa-6,9,12,15,18,21-enoyl-CoA  (cytosol)
   Genes: BCPNCO_14705 or BCPNCO_19510

15. rxn07743 (rxn07743_c0), EC 2.3.1.9, 2.3.1.16
   Acetyl-CoA + (4Z,7Z,10Z,13Z,16Z)-Docosapentaenoyl-CoA ⇌ CoA + (6Z,9Z,12Z,15Z,18Z)-3-Oxotetracosapenta-6,9,12,15,18-enoyl-CoA  (cytosol)
   Genes: BCPNCO_14705 or BCPNCO_19510

16. 7-methyl-3-oxo-6-octenoyl-CoA:acetyl-CoA C-acyltransferase (rxn07880_c0), EC 2.3.1.9, 2.3.1.16
   CoA + 7-Methyl-3-oxo-6-octenoyl-CoA ⇌ Acetyl-CoA + 5-Methylhex-4-enoyl-CoA  (cytosol)
   Genes: BCPNCO_14705 or BCPNCO_19510

17. 3-methylcrotonyl-CoA:acetyl-CoA C-acyltransferase (rxn07884_c0), EC 2.3.1.9, 2.3.1.16
   CoA + 5-Methyl-3-oxo-4-hexenoyl-CoA ⇌ H+ + Acetyl-CoA + Dimethylacryloyl-CoA  (cytosol)
   Genes: BCPNCO_14705 or BCPNCO_19510

18. acetyl-CoA C-acyltransferase, putative / 3-ketoacyl-CoA thiolase, putative (rxn03288_c0), EC 2.3.1.9, 2.3.1.16
   CoA + 3alpha,7alpha-Dihydroxy-5beta-24-oxocholestanoyl-CoA → Propionyl-CoA + Chenodeoxyglycocholoyl-CoA  (cytosol)
   Genes: BCPNCO_14705 or BCPNCO_19510

19. 3-ketoacyl-CoA thiolase (rxn08767_c0), EC 2.3.1.9, 2.3.1.16
   CoA + 3-Oxostearoyl-CoA → H+ + Acetyl-CoA + Palmitoyl-CoA  (cytosol)
   Genes: BCPNCO_14705 or BCPNCO_19510

Genes: BCPNCO_14705, BCPNCO_19510